AGORA2 Helicobacter pylori N6: genome-scale metabolic model of Helicobacter pylori N6 (version 2.01)
AGORA2 reconstructs the metabolism of human-associated microbes: drafts from KBase/ModelSEED refined with the DEMETER pipeline (Heinken et al. 2023, PMID 36658342).

The model has 1236 reactions, 1288 metabolites and 600 genes. Metabolites by compartment: cytoplasm 1082, extracellular 103, periplasm 103.
Reactions are grouped by the subsystem they have in other AGORA2 strains.

Subsystems (reactions, genes):
- Transport, periplasmatic: 203, 0
- Glycerophospholipid metabolism: 136, 30
- Exchange/demand reaction: 117, 104
- Fatty acid synthesis: 100, 6
- Nucleotide interconversion: 47, 25
- Cell wall biosynthesis: 35, 24
- Lipopolysaccharide biosynthesis: 31, 20
- Folate metabolism: 25, 21
- Arginine and proline metabolism: 22, 31
- Glycolysis/gluconeogenesis: 21, 20
- Pentose phosphate pathway: 20, 17
- Ubiquinone and other terpenoid-quinone biosynthesis: 19, 8
- Peptide metabolism: 18, 2
- Xenobiotics metabolism: 18, 9
- Citric acid cycle: 17, 17
- Glycine, serine, alanine, and threonine metabolism: 15, 16
- Terpenoid backbone biosynthesis: 14, 9
- Valine, leucine, and isoleucine metabolism: 13, 7
- Methionine and cysteine metabolism: 13, 13
- NAD metabolism: 13, 9
- Vitamin B6 metabolism: 12, 13
- Tryptophan metabolism: 12, 20
- Flavonoid, isoflavonoid, and polyphenol metabolism: 12, 8
- Lysine metabolism: 11, 12
- CoA synthesis: 11, 10
- Purine synthesis: 11, 6
- Miscellaneous: 11, 18
- Vitamin B2 metabolism: 11, 10
- Purine catabolism: 10, 9
- Vitamin B12 metabolism: 10, 1
- Aminosugar metabolism: 10, 12
- Pyrimidine synthesis: 10, 11
- Phenylalanine metabolism: 10, 13
- Alanine and aspartate metabolism: 9, 9
- Fructose and mannose metabolism: 9, 11
- Glutathione metabolism: 8, 5
- Fatty acid oxidation: 8, 5
- Biotin metabolism: 8, 8
- Pyrimidine catabolism: 7, 6
- Tyrosine metabolism: 7, 7
- Heme synthesis: 7, 7
- Glutamate metabolism: 7, 9
- Thiamine metabolism: 7, 12
- Pyruvate metabolism: 6, 12
- Propanoate metabolism: 6, 8
- Pentose and glucuronate interconversions: 6, 8
- Respiration: 6, 6
- Sulfur metabolism: 5, 7
- Urea cycle: 5, 7
- Phenylpropanoid biosynthesis: 4, 2
- Drug metabolism: 4, 1
- Galactose metabolism: 4, 7
- Cholesterol metabolism: 4, 3
- O-glycan degradation: 4, 1
- Unassigned: 4, 3
- Beta-alanine metabolism: 3, 4
- Nucleotide sugar metabolism: 3, 1
- N-glycan degradation: 3, 3
- Tetrahydrobiopterin metabolism: 3, 2
- Inositol phosphate metabolism: 3, 4
- ROS detoxification: 3, 7
- Ascorbate and aldarate metabolism: 2, 3
- Benzoate degradation: 2, 2
- Zeatin biosynthesis: 2, 2
- Aminobenzoate degradation: 2, 2
- Nucleotide salvage pathway: 2, 3
- Atrazine degradation: 2, 2
- Squalene and cholesterol synthesis: 2, 3
- Methane metabolism: 2, 1
- tRNA Charging: 2, 3
- Glyoxylate and dicarboxylate metabolism: 2, 1
- Selenoamino acid metabolism: 2, 2
- Histidine metabolism: 2, 3
- Taurine and hypotaurine metabolism: 2, 4
- Limonene and pinene degradation: 2, 2
- Butanoate metabolism: 1, 2
- Carbon fixation pathways in prokaryotes: 1, 2
- Plant polysaccharide degradation: 1, 1
- Transport, extracellular: 1, 0
- C5-branched dibasic acid metabolism: 1, 1
- Bile acid metabolism: 1, 1
- Geraniol degradation: 1, 2
- Histone phosphorylation: 1, 2
- Naphthalene degradation: 1, 1
- Cyanoamino acid metabolism: 1, 2
- Oxidative phosphorylation: 1, 2
- Vitamin A metabolism: 1, 1
- Isoquinoline alkaloid biosynthesis: 1, 1
- Others: 1, 2
- CoA catabolism: 1, 1
- Bile acid synthesis: 1, 1
- Reactions with no subsystem: 1, 0